Path2Models BMID000000141201: Reactions with no subsystem (part 1 of 4)
Organism: Oscillibacter valericigenes (strain DSM 18026 / NBRC 101213 / Sjm18-20)
544 reactions and 511 genes.

1. Cystathionine L-homocysteine-lyase (deaminating) (MNXR14767_i), EC 4.4.1.8
   H2O + cystathionine <=> homocysteine zwitterion + NH4(+) + pyruvate  (intracellular)
   Genes: OBV_33490 or OBV_33520 or OBV_37430
   KEGG R01285

2. MNXR2930_i, EC 2.1.1.10
   H(+) + 2 L-methionine zwitterion <=> S-methyl-L-methionine zwitterion + homocysteine zwitterion  (intracellular)
   Genes: MetaCyc_GJWX_4276_MONOMER

3. MNXR24226_i
   H(+) + NH4(+) <=> NH4(+)  (intracellular)

4. MNXR62931_i, EC 1.4.3.19
   H(+) + 2-iminoacetate + H2O <=> NH4(+) + glyoxylate  (intracellular)

5. glycine:NAD+ oxidoreductase (deaminating) (MNXR7278_i), EC 1.4.1.1, 1.4.1.10
   H2O + glycine + NAD(+) <=> H(+) + NADH(2-) + NH4(+) + glyoxylate  (intracellular)
   Genes: MetaCyc_GJWX_491_MONOMER or MetaCyc_GJWX_492_MONOMER
   KEGG R00365

6. pyruvate:NAD+ 2-oxidoreductase (CoA-acetylating) (MNXR4132_i), EC 1.2.1.-, 1.2.1.51, 1.2.4.1, 1.8.1.4, 2.3.1.12
   CoA + pyruvate + NAD(+) <=> NADH(2-) + CO(2) + acetyl-CoA(4-)  (intracellular)
   Genes: OBV_04850 or OBV_04860 or OBV_04870 or OBV_04880 or OBV_13470 or OBV_13480 or OBV_13490 or OBV_13500 or OBV_17520 or OBV_20500 or OBV_21280 or OBV_21290 or OBV_21350 or OBV_21360 or OBV_21370 or OBV_21380 or OBV_26970 or OBV_26990 or OBV_38920 or OBV_40980 or MetaCyc_GJWX_2739_MONOMER
   KEGG R00209

7. Acetyl-CoA:carbon-dioxide ligase (ADP-forming) (MNXR48676_i), EC 6.4.1.2
   acetyl-CoA(4-) + Carboxybiotin-carboxyl-carrier protein <=> malonyl-CoA(5-) + Holo-[carboxylase]  (intracellular)
   Genes: OBV_37380 or OBV_37390 or OBV_37400 or OBV_37410
   KEGG R04386

8. biotin-carboxyl-carrier-protein:carbon-dioxide ligase (ADP-forming) (MNXR48675_i), EC 6.3.4.14
   ATP + bicarbonate + Holo-[carboxylase] <=> Carboxybiotin-carboxyl-carrier protein + ADP + phosphate  (intracellular)
   Genes: OBV_37400 or OBV_37380 or OBV_37390 or OBV_37410
   KEGG R04385

9. Tetrahydrosarcinapterin + Acetyl-CoA <=> 5-Methyl-H4SPT + CoA + CO (R10219_i), EC 2.3.1.-
   5,6,7,8-tetrahydrosarcinapterin + acetyl-CoA(4-) <=> 5-methyltetrahydrosarcinapterin(4-) + CoA + carbon monoxide(1+)  (intracellular)
   Genes: OBV_12080 or OBV_17280
   KEGG R10219

10. MNXR61852_i, EC 6.4.1.2
   H(+) + ADP + phosphate + malonyl-CoA <=> acetyl-CoA(4-) + ATP + bicarbonate  (intracellular)
   Genes: MetaCyc_GJWX_3794_MONOMER or MetaCyc_GJWX_3795_MONOMER or MetaCyc_GJWX_3797_MONOMER

11. MNXR20175_i, EC 6.3.4.14
   H(+) + a carboxylated-biotinylated [BCCP dimer] + ADP + phosphate <=> ATP + bicarbonate + a biotinylated [BCCP dimer]  (intracellular)
   Genes: MetaCyc_GJWX_3796_MONOMER

12. MNXR62331_i, EC 1.2.1.27
   H(+) + NADH(2-) + bicarbonate + propanoyl-CoA <=> CoA + H2O + NAD(+) + (S)-methylmalonate semialdehyde  (intracellular)
   Genes: MetaCyc_GJWX_4159_MONOMER

13. RXN-14056
   (R)-methylmalonate-semialdehyde <=> (S)-methylmalonate semialdehyde  (intracellular)

14. 2-Oxoglutarate dehydrogenase complex (MNXR595_i), EC 1.2.1.52, 1.2.4.2, 1.8.1.4, 2.3.1.61
   CoA + 2-oxoglutarate + NAD(+) <=> NADH(2-) + CO(2) + succinyl-CoA(5-)  (intracellular)
   Genes: OBV_20500 or OBV_21380 or OBV_26990 or OBV_38000 or OBV_38010 or OBV_38020 or OBV_38030 or OBV_38920
   KEGG R08549

15. 3-methyl-2-oxobutanoate:[dihydrolipoyllysine-residue (2-methylpropanoyl)transferase] lipoyllysine 2-oxidoreductase (decarboxylating, acceptor-2-methylpropanoylating) (MNXR48459_i), EC 1.2.4.4
   H(+) + 3-methyl-2-oxobutanoate + Enzyme N6-(lipoyl)lysine <=> CO(2) + [Dihydrolipoyllysine-residue (2-methylpropanoyl)transferase] S-(2-methylpropanoyl)dihydrolipoyllysine  (intracellular)
   Genes: OBV_27000
   KEGG R01701

16. (S)-3-Methyl-2-oxopentanoate:[dihydrolipoyllysine-residue (2-methylpropanoyl)transferase] lipoyllysine 2-oxidoreductase (decarboxylating, acceptor-2-methylpropanoylating) (MNXR48658_i), EC 1.2.4.4
   H(+) + (S)-3-methyl-2-oxovalerate + Enzyme N6-(lipoyl)lysine <=> CO(2) + [Dihydrolipoyllysine-residue (2-methylpropanoyl)transferase] S-(2-methylbutanoyl)dihydrolipoyllysine  (intracellular)
   Genes: OBV_27000
   KEGG R04225

17. 4-methyl-2-oxopentanoate:[dihydrolipoyllysine-residue (2-methylpropanoyl)transferase] lipoyllysine 2-oxidoreductase (decarboxylating, acceptor-2-methylpropanoylating) (MNXR48460_i), EC 1.2.4.4
   H(+) + 4-methyl-2-oxopentanoate + Enzyme N6-(lipoyl)lysine <=> CO(2) + [Dihydrolipoyllysine-residue (2-methylpropanoyl)transferase] S-(3-methylbutanoyl)dihydrolipoyllysine  (intracellular)
   Genes: OBV_27000
   KEGG R01702

18. 2-oxoglutarate:[dihydrolipoyllysine-residue succinyltransferase]-lipoyllysine 2-oxidoreductase (decarboxylating, acceptor-succinylating) (MNXR48458_i), EC 1.2.4.2
   2 H(+) + 2-oxoglutarate + Enzyme N6-(lipoyl)lysine <=> CO(2) + [Dihydrolipoyllysine-residue succinyltransferase] S-succinyldihydrolipoyllysine  (intracellular)
   Genes: OBV_20500 or OBV_21380 or OBV_26990 or OBV_38000 or OBV_38010 or OBV_38020 or OBV_38030 or OBV_38920
   KEGG R01700

19. RXN-13158.c (MNXR5662_i), EC 1.1.1.85
   NAD(+) + (2R,3S)-3-isopropylmalate(2-) <=> NADH(2-) + CO(2) + 4-methyl-2-oxopentanoate  (intracellular)
   Genes: OBV_43890 or MetaCyc_GJWX_4457_MONOMER
   KEGG R10052

20. MNXR63289_i
   H(+) + 2-acetyllactate + an oxidized electron acceptor <=> CO(2) + butane-2,3-dione + AH2  (intracellular)

21. succinate:acceptor oxidoreductase (MNXR56677_i), EC 1.3.99.1
   AH2 + fumarate(2-) <=> succinate(2-) + an oxidized electron acceptor  (intracellular)
   Genes: OBV_34480
   KEGG R00412

22. hydrogen:(acceptor) oxidoreductase (MNXR57817_i), EC 1.12.1.2, 1.12.2.1, 1.12.99.6
   AH2 <=> an oxidized electron acceptor + H2  (intracellular)
   Genes: MetaCyc_GJWX_1688_MONOMER or MetaCyc_GJWX_1689_MONOMER or MetaCyc_GJWX_1690_MONOMER
   KEGG R07182

23. ammonia:acceptor oxidoreductase (MNXR56715_i), EC 1.7.99.1
   AH2 + hydroxylamine <=> NH4(+) + H2O + an oxidized electron acceptor  (intracellular)
   Genes: MetaCyc_GJWX_905_MONOMER
   KEGG R00284

24. MNXR57578_i, EC 4.1.99.19
   2 H(+) + 2-iminoacetate + 5'-deoxyadenosine + L-methionine zwitterion + 4-methylphenol + an oxidized electron acceptor <=> S-adenosyl-L-methionine + AH2 + L-tyrosine zwitterion  (intracellular)

25. MNXR62680_i, EC 1.3.99.-
   AH2 + (2E)-3-[(3aS,4S,5R,7aS)-5-hydroxy-7a-methyl-1-oxo-octahydro-1H-inden-4-yl]prop-2-enoyl-CoA <=> 5-hydroxy-3-[(3aS,4S,5R,7aS)-7a-methyl-1,5-dioxo-octahydro-1H-inden-4-yl]propanoyl-CoA + an oxidized electron acceptor  (intracellular)
   Genes: MetaCyc_GJWX_1635_MONOMER

26. MNXR22342_i, EC 1.1.1.145
   H(+) + NADPH + 3-[(3aS,4S,7aS)-7a-methyl-1,5-dioxo-octahydro-1H-inden-4-yl]propanoyl-CoA <=> 5-hydroxy-3-[(3aS,4S,5R,7aS)-7a-methyl-1,5-dioxo-octahydro-1H-inden-4-yl]propanoyl-CoA + NADP(+)  (intracellular)

27. MNXR62989_i, EC 1.1.1.100
   H(+) + NADPH + 3-oxo-docosapentaenoyl-CoA <=> NADP(+) + 3-hydroxy-docosapentaenoyl-CoA  (intracellular)
   Genes: MetaCyc_GJWX_3496_MONOMER or MetaCyc_GJWX_3790_MONOMER or MetaCyc_GJWX_3862_MONOMER or MetaCyc_GJWX_4125_MONOMER

28. MNXR23861_i, EC 1.1.1.100
   H(+) + NADPH + an acetoacetyl-[acp] <=> NADP(+) + a (R)-3-hydroxybutanoyl-[acp]  (intracellular)
   Genes: MetaCyc_GJWX_3496_MONOMER or MetaCyc_GJWX_3790_MONOMER or MetaCyc_GJWX_3862_MONOMER or MetaCyc_GJWX_4125_MONOMER

29. MNXR20006_i, EC 4.2.1.59
   H2O + a crotonyl-[acp] <=> a (R)-3-hydroxybutanoyl-[acp]  (intracellular)

30. MNXR62733_i, EC 1.1.1.100
   H(+) + NADPH + 3-oxo-eicosatrienoyl-CoA <=> NADP(+) + 3-hydroxy-eicosatrienoyl-CoA  (intracellular)
   Genes: MetaCyc_GJWX_3496_MONOMER or MetaCyc_GJWX_3790_MONOMER or MetaCyc_GJWX_3862_MONOMER or MetaCyc_GJWX_4125_MONOMER

31. MNXR64086_i, EC 1.1.1.100
   H(+) + a cis-delta17-3-oxo-C36:1-[acp] + NADPH <=> a cis-delta17-3-hydroxyC36:1-[acp] + NADP(+)  (intracellular)
   Genes: MetaCyc_GJWX_3496_MONOMER or MetaCyc_GJWX_3790_MONOMER or MetaCyc_GJWX_3862_MONOMER or MetaCyc_GJWX_4125_MONOMER

32. MNXR23864_i, EC 1.1.1.100
   H(+) + NADPH + a 3-oxo-hexanoyl-[acp] <=> an (R)-3-hydroxyhexanoyl-[acp] + NADP(+)  (intracellular)
   Genes: MetaCyc_GJWX_3496_MONOMER or MetaCyc_GJWX_3790_MONOMER or MetaCyc_GJWX_3862_MONOMER or MetaCyc_GJWX_4125_MONOMER

33. MNXR23865_i, EC 4.2.1.59
   H2O + a trans hex-2-enoyl-[acp] <=> an (R)-3-hydroxyhexanoyl-[acp]  (intracellular)

34. MNXR20969_i, EC 1.1.1.100
   H(+) + a 3-oxo-cis-Δ9-hexadecenoyl-[acp] + NADPH <=> a 3R-hydroxy cis Δ9-hexadecenoyl-[acp] + NADP(+)  (intracellular)
   Genes: MetaCyc_GJWX_3496_MONOMER or MetaCyc_GJWX_3790_MONOMER or MetaCyc_GJWX_3862_MONOMER or MetaCyc_GJWX_4125_MONOMER

35. MNXR20970_i, EC 4.2.1.59
   a 3R-hydroxy cis Δ9-hexadecenoyl-[acp] <=> a trans-Δ3-cis-Δ9-hexadecenoyl-[acp] + H2O  (intracellular)

36. MNXR20971_i, EC 1.3.1.10
   H(+) + a trans-Δ3-cis-Δ9-hexadecenoyl-[acp] + NADPH <=> NADP(+) + a palmitoleoyl-[acp]  (intracellular)

37. MNXR36778_i, EC 2.3.1.179
   a 3-oxo-cis-vaccenoyl-[acp] + CO(2) + holo-[acyl-carrier protein] <=> a palmitoleoyl-[acp] + a malonyl-[acp]  (intracellular)
   Genes: MetaCyc_GJWX_3789_MONOMER

38. MNXR37888_i, EC 3.1.2.14
   H2O + a palmitoleoyl-[acp] <=> H(+) + holo-[acyl-carrier protein] + palmitoleate  (intracellular)

39. MNXR38007_i, EC 2.3.1.51
   1-palmitoyl-sn-glycerol 3-phosphate + a palmitoyl-[acp] <=> dipalmitoyl phosphatidate + holo-[acyl-carrier protein]  (intracellular)
   Genes: MetaCyc_GJWX_2382_MONOMER

40. MNXR63931_i, EC 2.3.1.51
   a 1,2-diacylglycerol-3-phosphate + holo-[acyl-carrier protein] <=> 1-acyl-sn-glycerol 3-phosphate + a 2,3,4-saturated fatty acyl-[acp]  (intracellular)
   Genes: MetaCyc_GJWX_2382_MONOMER

41. acyl-ACP:1-acyl-sn-glycerol-3-phosphate 2-O-acyltransferase (MNXR61131_i), EC 2.3.1.51
   a 1,2-diacylglycerol-3-phosphate + holo-[acyl-carrier protein] <=> 1-acyl-sn-glycerol 3-phosphate + acyl-[acyl-carrier protein]  (intracellular)
   Genes: MetaCyc_GJWX_2382_MONOMER
   KEGG R09381

42. acyl-[acyl-carrier-protein]:NAD+ oxidoreductase (MNXR56671_i), EC 1.3.1.9
   H(+) + NADH(2-) + a trans-2-enoyl-[acyl-carrier protein] <=> NAD(+) + acyl-[acyl-carrier protein]  (intracellular)
   Genes: MetaCyc_GJWX_3792_MONOMER
   KEGG R01403

43. L-Histidinol:NAD+ oxidoreductase (MNXR2968_i), EC 1.1.1.23
   3 H(+) + 2 NADH(2-) + L-histidine zwitterion <=> L-histidinol(1+) + H2O + 2 NAD(+)  (intracellular)
   Genes: OBV_41980 or MetaCyc_GJWX_4259_MONOMER
   KEGG R01158

44. MNXR22664_i
   H(+) + NADH(2-) + dipicolinate <=> NAD(+) + (S)-2,3-dihydrodipicolinate  (intracellular)
   Genes: MetaCyc_GJWX_1673_MONOMER or MetaCyc_GJWX_1674_MONOMER

45. MNXR23948_i, EC 1.3.1.9
   H(+) + NADH(2-) + a crotonyl-[acp] <=> a butyryl-[acp] + NAD(+)  (intracellular)
   Genes: MetaCyc_GJWX_3792_MONOMER

46. MNXR37880_i, EC 2.3.1.41
   CO(2) + a 3-oxo-hexanoyl-[acp] + holo-[acyl-carrier protein] <=> a butyryl-[acp] + a malonyl-[acp]  (intracellular)

47. MNXR19386_i, EC 2.3.1.180
   CoA + CO(2) + an acetoacetyl-[acp] <=> acetyl-CoA(4-) + a malonyl-[acp]  (intracellular)
   Genes: MetaCyc_GJWX_3793_MONOMER

48. MNXR62388_i, EC 2.3.1.180
   a 3-oxo-glutaryl-[acp] methyl ester + CoA + CO(2) <=> a malonyl-[acp] + malonyl-CoA methyl ester  (intracellular)
   Genes: MetaCyc_GJWX_3793_MONOMER

49. MNXR62017_i, EC 2.3.1.39
   H(+) + holo-[acyl-carrier protein] + malonyl-CoA <=> CoA + a malonyl-[acp]  (intracellular)
   Genes: MetaCyc_GJWX_3791_MONOMER

50. MNXR64010_i, EC 2.3.1.179
   a cis,cis-delta11,29-C48:2-[acp] + a malonyl-[acp] <=> a cis,cis-delta13,31-3-oxo-C50:2-[acp] + CO(2) + holo-[acyl-carrier protein]  (intracellular)
   Genes: MetaCyc_GJWX_3789_MONOMER

51. MNXR64011_i, EC 1.1.1.100
   H(+) + a cis,cis-delta13,31-3-oxo-C50:2-[acp] + NADPH <=> a cis,cis-delta13,31-3-hydroxy C50:2-[acp] + NADP(+)  (intracellular)
   Genes: MetaCyc_GJWX_3496_MONOMER or MetaCyc_GJWX_3790_MONOMER or MetaCyc_GJWX_3862_MONOMER or MetaCyc_GJWX_4125_MONOMER

52. MNXR62742_i, EC 1.1.1.100
   H(+) + NADPH + a 3-oxo-docosapentaenoyl [acp] <=> NADP(+) + 3R-hydroxy-docosapentaenoyl [acp]  (intracellular)
   Genes: MetaCyc_GJWX_3496_MONOMER or MetaCyc_GJWX_3790_MONOMER or MetaCyc_GJWX_3862_MONOMER or MetaCyc_GJWX_4125_MONOMER

53. MNXR64056_i, EC 1.1.1.100
   H(+) + a cis,cis-delta7,25-3-oxo-C44:2-[acp] + NADPH <=> a cis,cis-delta7,25-3-hydroxyC44:2-[acp] + NADP(+)  (intracellular)
   Genes: MetaCyc_GJWX_3496_MONOMER or MetaCyc_GJWX_3790_MONOMER or MetaCyc_GJWX_3862_MONOMER or MetaCyc_GJWX_4125_MONOMER

54. MNXR64080_i, EC 1.1.1.100
   H(+) + a cis-delta5-3-oxo-C24:1-[acp] + NADPH <=> a cis-delta5-3-hydroxyC24:1-[acp] + NADP(+)  (intracellular)
   Genes: MetaCyc_GJWX_3496_MONOMER or MetaCyc_GJWX_3790_MONOMER or MetaCyc_GJWX_3862_MONOMER or MetaCyc_GJWX_4125_MONOMER

55. MNXR23932_i, EC 1.1.1.100
   H(+) + a 3-oxo-stearoyl-[acp] + NADPH <=> a (R)-3-hydroxystearoyl-[acp] + NADP(+)  (intracellular)
   Genes: MetaCyc_GJWX_3496_MONOMER or MetaCyc_GJWX_3790_MONOMER or MetaCyc_GJWX_3862_MONOMER or MetaCyc_GJWX_4125_MONOMER

56. MNXR23933_i, EC 4.2.1.59
   a trans-octadec-2-enoyl-[acp] + H2O <=> a (R)-3-hydroxystearoyl-[acp]  (intracellular)

57. MNXR64017_i, EC 1.1.1.100
   H(+) + a cis,cis-delta15,33-3-oxo-C52:2-[acp] + NADPH <=> a cis,cis-delta15,33-3-hydroxy C52:2-[acp] + NADP(+)  (intracellular)
   Genes: MetaCyc_GJWX_3496_MONOMER or MetaCyc_GJWX_3790_MONOMER or MetaCyc_GJWX_3862_MONOMER or MetaCyc_GJWX_4125_MONOMER

58. MNXR64024_i, EC 1.1.1.100
   H(+) + a cis,cis-delta5,23-3-oxo-C42:2-[acp] + NADPH <=> a cis,cis-delta5,23-3-hydroxyC42:2-[acp] + NADP(+)  (intracellular)
   Genes: MetaCyc_GJWX_3496_MONOMER or MetaCyc_GJWX_3790_MONOMER or MetaCyc_GJWX_3862_MONOMER or MetaCyc_GJWX_4125_MONOMER

59. MNXR24442_i, EC 1.1.1.100
   NADPH + a 3-oxo-behenoyl-[acp] <=> NADP(+) + a (R)-3-hydroxybehenoyl-[acp]  (intracellular)
   Genes: MetaCyc_GJWX_3496_MONOMER or MetaCyc_GJWX_3790_MONOMER or MetaCyc_GJWX_3862_MONOMER or MetaCyc_GJWX_4125_MONOMER

60. MNXR24505_i, EC 4.2.1.-
   H2O + a trans-docos-2-enoyl-[acp] <=> a (R)-3-hydroxybehenoyl-[acp]  (intracellular)

61. MNXR19616_i, EC 1.1.1.100
   H(+) + NADPH + a 3-oxoacyl-[acp] <=> NADP(+) + a (3R)-3-hydroxyacyl-[acyl-carrier protein]  (intracellular)
   Genes: MetaCyc_GJWX_3496_MONOMER or MetaCyc_GJWX_3790_MONOMER or MetaCyc_GJWX_3862_MONOMER or MetaCyc_GJWX_4125_MONOMER

62. MNXR19611_i, EC 4.2.1.59
   H2O + a trans-2-enoyl-[acyl-carrier protein] <=> a (3R)-3-hydroxyacyl-[acyl-carrier protein]  (intracellular)
   Genes: MetaCyc_GJWX_111_MONOMER or MetaCyc_GJWX_380_MONOMER or MetaCyc_GJWX_3788_MONOMER

63. MNXR21510_i, EC 1.1.1.100
   H(+) + a 3-oxo-pimelyl-[acp] methyl ester + NADPH <=> a 3R-hydroxypimelyl-[acp] methyl ester + NADP(+)  (intracellular)

64. MNXR64040_i, EC 1.1.1.100
   H(+) + a cis,cis-delta7,19-3-oxo-C38:2-[acp] + NADPH <=> a cis,cis-delta7,19-3-hydroxyC38:2-[acp] + NADP(+)  (intracellular)
   Genes: MetaCyc_GJWX_3496_MONOMER or MetaCyc_GJWX_3790_MONOMER or MetaCyc_GJWX_3862_MONOMER or MetaCyc_GJWX_4125_MONOMER

65. MNXR64074_i, EC 1.1.1.100
   H(+) + a cis,cis-delta21,39-3-oxo-C58:2-[acp] + NADPH <=> a cis,cis-delta21,39-3-hydroxyC58:2-[acp] + NADP(+)  (intracellular)
   Genes: MetaCyc_GJWX_3496_MONOMER or MetaCyc_GJWX_3790_MONOMER or MetaCyc_GJWX_3862_MONOMER or MetaCyc_GJWX_4125_MONOMER

66. MNXR3146_i, EC 1.1.1.86
   H(+) + (S)-2-hydroxy-2-ethyl-3-oxobutanoate + NADPH <=> (2R,3R)-2,3-dihydroxy-3-methylpentanoate + NADP(+)  (intracellular)

67. MNXR64085_i, EC 1.1.1.100
   H(+) + a cis,cis-delta11,29-3-oxo-C48:2-[acp] + NADPH <=> a cis,cis-delta11,29-3-hydroxy C48:2-[acp] + NADP(+)  (intracellular)
   Genes: MetaCyc_GJWX_3496_MONOMER or MetaCyc_GJWX_3790_MONOMER or MetaCyc_GJWX_3862_MONOMER or MetaCyc_GJWX_4125_MONOMER

68. MNXR64091_i, EC 1.1.1.100
   H(+) + a cis,cis-delta19,31-3-oxo-C50:2-[acp] + NADPH <=> a cis,cis-delta19,31-3-hydroxyC50:2-[acp] + NADP(+)  (intracellular)
   Genes: MetaCyc_GJWX_3496_MONOMER or MetaCyc_GJWX_3790_MONOMER or MetaCyc_GJWX_3862_MONOMER or MetaCyc_GJWX_4125_MONOMER

69. MNXR20965_i, EC 1.1.1.100
   H(+) + a 3-oxo-cis-Δ7-tetradecenoyl-[acp] + NADPH <=> a 3R-hydroxy cis Δ7-tetradecenoyl-[acp] + NADP(+)  (intracellular)
   Genes: MetaCyc_GJWX_3496_MONOMER or MetaCyc_GJWX_3790_MONOMER or MetaCyc_GJWX_3862_MONOMER or MetaCyc_GJWX_4125_MONOMER

70. MNXR20966_i, EC 4.2.1.59
   a 3R-hydroxy cis Δ7-tetradecenoyl-[acp] <=> a trans-Δ3-cis-Δ7-tetradecenoyl-[acp] + H2O  (intracellular)

71. MNXR20967_i, EC 1.3.1.10
   H(+) + a trans-Δ3-cis-Δ7-tetradecenoyl-[acp] + NADPH <=> a cis-Δ7-tetradecenoyl-[acp] + NADP(+)  (intracellular)

72. MNXR37316_i, EC 2.3.1.41
   a 3-oxo-cis-Δ9-hexadecenoyl-[acp] + CO(2) + holo-[acyl-carrier protein] <=> a cis-Δ7-tetradecenoyl-[acp] + a malonyl-[acp]  (intracellular)

73. MNXR64076_i, EC 2.3.1.179
   a cis,cis-delta15,27-C46:2-[acp] + a malonyl-[acp] <=> a cis,cis-delta17,29-3-oxo-C48:2-[acp] + CO(2) + holo-[acyl-carrier protein]  (intracellular)
   Genes: MetaCyc_GJWX_3789_MONOMER

74. MNXR64079_i, EC 1.1.1.100
   H(+) + a cis,cis-delta17,29-3-oxo-C48:2-[acp] + NADPH <=> a cis,cis-delta17,29-3-hydroxyC48:2-[acp] + NADP(+)  (intracellular)
   Genes: MetaCyc_GJWX_3496_MONOMER or MetaCyc_GJWX_3790_MONOMER or MetaCyc_GJWX_3862_MONOMER or MetaCyc_GJWX_4125_MONOMER

75. MNXR23892_i, EC 1.1.1.100
   H(+) + a 3-oxo-cis-vaccenoyl-[acp] + NADPH <=> a (R)-3-hydroxy-cis-vaccenoyl-[acp] + NADP(+)  (intracellular)

76. MNXR23893_i, EC 4.2.1.59
   a (R)-3-hydroxy-cis-vaccenoyl-[acp] <=> a cis-vaccen-2-enoyl-[acp] + H2O  (intracellular)

77. MNXR23894_i
   H(+) + a cis-vaccen-2-enoyl-[acp] + NADPH <=> a cis-vaccenoyl-[acp] + NADP(+)  (intracellular)

78. MNXR37890_i, EC 3.1.2.14
   H(+) + cis-vaccenate + holo-[acyl-carrier protein] <=> a cis-vaccenoyl-[acp] + H2O  (intracellular)

79. MNXR64031_i, EC 1.1.1.100
   H(+) + a cis,cis-delta13,25-3-oxo-C44:2-[acp] + NADPH <=> a cis,cis-delta13,25-3-hydroxyC44:2-[acp] + NADP(+)  (intracellular)
   Genes: MetaCyc_GJWX_3496_MONOMER or MetaCyc_GJWX_3790_MONOMER or MetaCyc_GJWX_3862_MONOMER or MetaCyc_GJWX_4125_MONOMER

80. MNXR64012_i, EC 1.1.1.100
   H(+) + a cis-delta19-3-oxo-C38:1-[acp] + NADPH <=> a cis-delta19-3-hydroxyC38:1-[acp] + NADP(+)  (intracellular)

81. MNXR64043_i, EC 1.1.1.100
   H(+) + a cis-delta21-3-oxo-C40:1-[acp] + NADPH <=> a cis-delta21-3-hydroxyC40:1-[acp] + NADP(+)  (intracellular)

82. MNXR23882_i, EC 1.1.1.100
   H(+) + NADPH + a 3-oxo-palmitoyl-[acp] <=> an (R)-3-hydroxypalmitoyl-[acp] + NADP(+)  (intracellular)

83. MNXR20008_i, EC 4.2.1.59
   H2O + a trans hexadecenoyl-[acp] <=> an (R)-3-hydroxypalmitoyl-[acp]  (intracellular)

84. MNXR64021_i, EC 1.1.1.100
   H(+) + a cis-delta11-3-oxo-C30:1-[acp] + NADPH <=> a cis-delta11-3-hydroxyC30:1-[acp] + NADP(+)  (intracellular)

85. MNXR64035_i, EC 1.1.1.100
   H(+) + a cis-delta9-3-oxo-C28:1-[acp] + NADPH <=> a cis-delta9-3-hydroxyC28:1-[acp] + NADP(+)  (intracellular)

86. MNXR21506_i, EC 1.1.1.100
   H(+) + a 3-oxo-glutaryl-[acp] methyl ester + NADPH <=> a 3R-hydroxyglutaryl-[acp] methyl ester + NADP(+)  (intracellular)

87. MNXR23888_i, EC 1.1.1.100
   H(+) + a 3-oxo-petroslinoyl-[acp] + NADPH <=> a (R)-3-hydroxypetroselinoyl-[acp] + NADP(+)  (intracellular)

88. MNXR23889_i, EC 4.2.1.-
   a petrosel-2-enoyl-[acp] + H2O <=> a (R)-3-hydroxypetroselinoyl-[acp]  (intracellular)

89. MNXR64039_i, EC 1.1.1.100
   H(+) + a cis-delta13-3-oxo-C32:1-[acp] + NADPH <=> a cis-delta13-3-hydroxyC32:1-[acp] + NADP(+)  (intracellular)

90. MNXR64051_i, EC 1.1.1.100
   H(+) + a cis-delta15-3-oxo-C34:1-[acp] + NADPH <=> a cis-delta15-3-hydroxyC34:1-[acp] + NADP(+)  (intracellular)

91. MNXR64059_i, EC 1.1.1.100
   H(+) + a cis,cis-delta19,37-3-oxo-C56:2-[acp] + NADPH <=> a cis,cis-delta19,37-3-hydroxy-C56:2-[acp] + NADP(+)  (intracellular)
   Genes: MetaCyc_GJWX_3496_MONOMER or MetaCyc_GJWX_3790_MONOMER or MetaCyc_GJWX_3862_MONOMER or MetaCyc_GJWX_4125_MONOMER

92. MNXR64065_i, EC 1.1.1.100
   H(+) + a cis,cis-delta15,27-3-oxo-C46:2-[acp] + NADPH <=> a cis,cis-delta15,27-3-hydroxyC46:2-[acp] + NADP(+)  (intracellular)
   Genes: MetaCyc_GJWX_3496_MONOMER or MetaCyc_GJWX_3790_MONOMER or MetaCyc_GJWX_3862_MONOMER or MetaCyc_GJWX_4125_MONOMER

93. MNXR64073_i, EC 1.1.1.100
   H(+) + a cis,cis-delta9,27-3-oxo-C46:2-[acp] + NADPH <=> a cis,cis-delta9,27-3-hydroxyC46:2-[acp] + NADP(+)  (intracellular)
   Genes: MetaCyc_GJWX_3496_MONOMER or MetaCyc_GJWX_3790_MONOMER or MetaCyc_GJWX_3862_MONOMER or MetaCyc_GJWX_4125_MONOMER

94. MNXR64052_i, EC 1.1.1.100
   H(+) + a cis-delta7-3-oxo-C26:1-[acp] + NADPH <=> a cis-delta7-3-hydroxyC26:1-[acp] + NADP(+)  (intracellular)

95. MNXR23878_i, EC 1.1.1.100
   H(+) + NADPH + a 3-oxo-myristoyl-[acp] <=> NADP(+) + an (3R)-3-hydroxymyristoyl-[acp]  (intracellular)

96. MNXR23879_i, EC 4.2.1.59
   H2O + a trans tetradec-2-enoyl-[acp] <=> an (3R)-3-hydroxymyristoyl-[acp]  (intracellular)

97. MNXR24130_i, EC 1.1.1.100
   H(+) + a 3-oxo-cis-Δ5-dodecenoyl-[acp] + NADPH <=> a 3R-hydroxy cis Δ5-dodecenoyl-[acp] + NADP(+)  (intracellular)
   Genes: MetaCyc_GJWX_3496_MONOMER or MetaCyc_GJWX_3790_MONOMER or MetaCyc_GJWX_3862_MONOMER or MetaCyc_GJWX_4125_MONOMER

98. MNXR24131_i, EC 4.2.1.59
   a trans-Δ3-cis-Δ5-dodecenoyl-[acp] + H2O <=> a 3R-hydroxy cis Δ5-dodecenoyl-[acp]  (intracellular)
   Genes: MetaCyc_GJWX_111_MONOMER or MetaCyc_GJWX_380_MONOMER or MetaCyc_GJWX_3788_MONOMER

99. MNXR23868_i, EC 1.1.1.100
   H(+) + NADPH + a 3-oxo-octanoyl-[acp] <=> a (R)-3-hydroxyoctanoyl-[acp] + NADP(+)  (intracellular)

100. MNXR20007_i, EC 4.2.1.59
   H2O + a trans oct-2-enoyl-[acp] <=> a (R)-3-hydroxyoctanoyl-[acp]  (intracellular)

101. MNXR64037_i, EC 1.1.1.100
   H(+) + a cis,cis-delta9,21-3-oxo-C40:2-[acp] + NADPH <=> a cis,cis-delta9,21-3-hydroxyC40:2-[acp] + NADP(+)  (intracellular)
   Genes: MetaCyc_GJWX_3496_MONOMER or MetaCyc_GJWX_3790_MONOMER or MetaCyc_GJWX_3862_MONOMER or MetaCyc_GJWX_4125_MONOMER

102. MNXR23871_i, EC 1.1.1.100
   H(+) + NADPH + a 3-oxo-decanoyl-[acp] <=> NADP(+) + an (R)-3-hydroxydecanoyl-[acp]  (intracellular)

103. MNXR20342_i, EC 4.2.1.59
   H2O + a trans-Δ2-decenoyl-[acp] <=> an (R)-3-hydroxydecanoyl-[acp]  (intracellular)

104. MNXR64025_i, EC 1.1.1.100
   H(+) + a cis,cis-delta17,35-3-oxo-C54:2-[acp] + NADPH <=> a cis,cis-delta17,35-3-hydroxyC54:2-[acp] + NADP(+)  (intracellular)
   Genes: MetaCyc_GJWX_3496_MONOMER or MetaCyc_GJWX_3790_MONOMER or MetaCyc_GJWX_3862_MONOMER or MetaCyc_GJWX_4125_MONOMER

105. MNXR64058_i, EC 1.1.1.100
   H(+) + a cis,cis-delta5,17-3-oxo-C36:2-[acp] + NADPH <=> a cis,cis-delta5,17-3-hydroxyC36:2[acp] + NADP(+)  (intracellular)
   Genes: MetaCyc_GJWX_3496_MONOMER or MetaCyc_GJWX_3790_MONOMER or MetaCyc_GJWX_3862_MONOMER or MetaCyc_GJWX_4125_MONOMER

106. MNXR23874_i, EC 1.1.1.100
   H(+) + NADPH + a 3-oxo-dodecanoyl-[acp] <=> a (R)-3-hydroxydodecanoyl-[acp] + NADP(+)  (intracellular)

107. MNXR23875_i, EC 4.2.1.59
   H2O + a trans dodec-2-enoyl-[acp] <=> a (R)-3-hydroxydodecanoyl-[acp]  (intracellular)

108. MNXR64075_i, EC 1.1.1.100
   H(+) + a cis,cis-delta11,23-3-oxo-C42:2-[acp] + NADPH <=> a cis,cis-delta11,23-3-hydroxyC42:2-[acp] + NADP(+)  (intracellular)
   Genes: MetaCyc_GJWX_3496_MONOMER or MetaCyc_GJWX_3790_MONOMER or MetaCyc_GJWX_3862_MONOMER or MetaCyc_GJWX_4125_MONOMER

109. CoA:NADP+ oxidoreductase (MNXR7354_i), EC 1.8.1.14
   H(+) + CoA-disulfide + NADPH <=> 2 CoA + NADP(+)  (intracellular)
   Genes: MetaCyc_GJWX_122_MONOMER
   KEGG R07175

110. RXN-14014
   (S)-2,3,4,5-tetrahydrodipicolinate(2-) + NADP(+) + H2O <=> (4S)-4-hydroxy-2,3,4,5-tetrahydro-(2S)-dipicolinate + NADPH + H(+)  (intracellular)
   Genes: MetaCyc_GJWX_543_MONOMER

111. MNXR6719_i, EC 1.1.1.128, 1.1.1.264
   H(+) + NADPH + 5-dehydro-D-gluconate <=> L-idonate + NADP(+)  (intracellular)
   Genes: MetaCyc_GJWX_4127_MONOMER

112. MNXR5632_i, EC 1.1.1.-, 1.1.1.42
   H(+) + oxalatosuccinate(3-) + NADPH <=> D-threo-isocitrate(3-) + NADP(+)  (intracellular)
   Genes: MetaCyc_GJWX_3421_MONOMER

113. MNXR3069_i, EC 1.1.1.42
   D-threo-isocitrate(3-) + NADP(+) <=> CO(2) + 2-oxoglutarate + NADPH  (intracellular)
   Genes: MetaCyc_GJWX_3421_MONOMER

114. MNXR583_i, EC 1.1.1.-
   H(+) + NADH(2-) + 2-oxoglutarate <=> (R)-2-hydroxyglutarate + NAD(+)  (intracellular)

115. MNXR58194_i, EC 2.8.3.12
   3 H(+) + acetate + 2-Hydroxyglutaryl-CoA <=> 4 H(+) + acetyl-CoA(4-) + (R)-2-hydroxyglutarate  (intracellular)
   Genes: MetaCyc_GJWX_1101_MONOMER or MetaCyc_GJWX_1102_MONOMER

116. MNXR63875_i, EC 6.4.1.2
   a biotinylated [BCCP dimer] + malonyl-CoA <=> a carboxylated-biotinylated [BCCP dimer] + acetyl-CoA(4-)  (intracellular)
   Genes: MetaCyc_GJWX_3794_MONOMER or MetaCyc_GJWX_3795_MONOMER or MetaCyc_GJWX_3797_MONOMER

117. MNXR62625_i, EC 2.3.1.9
   CoA + β-ketovaleryl-CoA <=> acetyl-CoA(4-) + propanoyl-CoA  (intracellular)
   Genes: MetaCyc_GJWX_2455_MONOMER or MetaCyc_GJWX_295_MONOMER or MetaCyc_GJWX_4130_MONOMER

118. MNXR62028_i, EC 2.3.1.9
   CoA + 2-methylacetoacetyl-CoA(4-) <=> acetyl-CoA(4-) + propanoyl-CoA  (intracellular)
   Genes: MetaCyc_GJWX_2455_MONOMER or MetaCyc_GJWX_295_MONOMER or MetaCyc_GJWX_4130_MONOMER

119. MNXR62675_i, EC 1.2.1.-
   H(+) + NADH(2-) + propanoyl-CoA <=> CoA + NAD(+) + propanal  (intracellular)
   Genes: MetaCyc_GJWX_1787_MONOMER

120. MNXR23951_i, EC 1.3.1.9
   H(+) + NADH(2-) + a trans-Δ2-decenoyl-[acp] <=> a decanoyl-[acp] + NAD(+)  (intracellular)
   Genes: MetaCyc_GJWX_3792_MONOMER

121. MNXR37883_i, EC 2.3.1.41
   CO(2) + a 3-oxo-dodecanoyl-[acp] + holo-[acyl-carrier protein] <=> a decanoyl-[acp] + a malonyl-[acp]  (intracellular)

122. MNXR64048_i, EC 2.3.1.179
   a cis,cis-delta5,23-C42:2-[acp] + a malonyl-[acp] <=> a cis,cis-delta7,25-3-oxo-C44:2-[acp] + CO(2) + holo-[acyl-carrier protein]  (intracellular)
   Genes: MetaCyc_GJWX_3789_MONOMER

123. MNXR64088_i, EC 2.3.1.179
   a cis,cis-delta5,17-C36:2-[acp] + a malonyl-[acp] <=> a cis,cis-delta7,19-3-oxo-C38:2-[acp] + CO(2) + holo-[acyl-carrier protein]  (intracellular)
   Genes: MetaCyc_GJWX_3789_MONOMER

124. MNXR64071_i, EC 2.3.1.179
   a malonyl-[acp] + a cis,cis-delta19-37-C56:2-[acp] <=> a cis,cis-delta21,39-3-oxo-C58:2-[acp] + CO(2) + holo-[acyl-carrier protein]  (intracellular)
   Genes: MetaCyc_GJWX_3789_MONOMER

125. MNXR64082_i, EC 2.3.1.179
   a cis,cis-delta11,29-3-oxo-C48:2-[acp] + CO(2) + holo-[acyl-carrier protein] <=> a cis,cis-delta9,27-C46:2-[acp] + a malonyl-[acp]  (intracellular)
   Genes: MetaCyc_GJWX_3789_MONOMER

126. MNXR64069_i, EC 2.3.1.179
   a cis,cis-delta7,25-C44:2-[acp] + a malonyl-[acp] <=> a cis,cis-delta9,27-3-oxo-C46:2-[acp] + CO(2) + holo-[acyl-carrier protein]  (intracellular)
   Genes: MetaCyc_GJWX_3789_MONOMER

127. MNXR64016_i, EC 2.3.1.179
   a cis,cis-delta13,31-C50:2-[acp] + a malonyl-[acp] <=> a cis,cis-delta15,33-3-oxo-C52:2-[acp] + CO(2) + holo-[acyl-carrier protein]  (intracellular)
   Genes: MetaCyc_GJWX_3789_MONOMER

128. MNXR64070_i, EC 2.3.1.179
   a cis,cis-delta11,23-3-oxo-C42:2-[acp] + CO(2) + holo-[acyl-carrier protein] <=> a cis,cis-delta9,21-C40:2-[acp] + a malonyl-[acp]  (intracellular)
   Genes: MetaCyc_GJWX_3789_MONOMER

129. MNXR64081_i, EC 2.3.1.179
   a cis,cis-delta3,21-C40:2-[acp] + a malonyl-[acp] <=> a cis,cis-delta5,23-3-oxo-C42:2-[acp] + CO(2) + holo-[acyl-carrier protein]  (intracellular)
   Genes: MetaCyc_GJWX_3789_MONOMER

130. MNXR64090_i, EC 2.3.1.179
   a cis,cis-delta15,33-C52:2-[acp] + a malonyl-[acp] <=> a cis,cis-delta17,35-3-oxo-C54:2-[acp] + CO(2) + holo-[acyl-carrier protein]  (intracellular)
   Genes: MetaCyc_GJWX_3789_MONOMER

131. MNXR64030_i, EC 2.3.1.179
   a cis,cis-delta3,15-C34:2-[acp] + a malonyl-[acp] <=> a cis,cis-delta5,17-3-oxo-C36:2-[acp] + CO(2) + holo-[acyl-carrier protein]  (intracellular)
   Genes: MetaCyc_GJWX_3789_MONOMER

132. MNXR64046_i, EC 2.3.1.179
   a cis,cis-delta11,23-C42:2-[acp] + a malonyl-[acp] <=> a cis,cis-delta13,25-3-oxo-C44:2-[acp] + CO(2) + holo-[acyl-carrier protein]  (intracellular)
   Genes: MetaCyc_GJWX_3789_MONOMER

133. MNXR64060_i, EC 2.3.1.179
   a cis,cis-delta13,25-C44:2-[acp] + a malonyl-[acp] <=> a cis,cis-delta15,27-3-oxo-C46:2-[acp] + CO(2) + holo-[acyl-carrier protein]  (intracellular)
   Genes: MetaCyc_GJWX_3789_MONOMER

134. MNXR64087_i, EC 2.3.1.179
   a cis,cis-delta17,29-C48:2-[acp] + a malonyl-[acp] <=> a cis,cis-delta19,31-3-oxo-C50:2-[acp] + CO(2) + holo-[acyl-carrier protein]  (intracellular)
   Genes: MetaCyc_GJWX_3789_MONOMER

135. MNXR64055_i, EC 2.3.1.179
   a cis,cis-delta17,35-C54:2-[acp] + a malonyl-[acp] <=> a cis,cis-delta19,37-3-oxo-C56:2-[acp] + CO(2) + holo-[acyl-carrier protein]  (intracellular)
   Genes: MetaCyc_GJWX_3789_MONOMER

136. MNXR64023_i, EC 2.3.1.179
   a cis,cis-delta7,19-C38:2-[acp] + a malonyl-[acp] <=> a cis,cis-delta9,21-3-oxo-C40:2-[acp] + CO(2) + holo-[acyl-carrier protein]  (intracellular)
   Genes: MetaCyc_GJWX_3789_MONOMER

137. MNXR36837_i, EC 2.3.1.41
   CO(2) + a 3-oxoacyl-[acp] + holo-[acyl-carrier protein] <=> a 2,3,4-saturated fatty acyl-[acp] + a malonyl-[acp]  (intracellular)

138. MNXR20330_i, EC 1.3.1.9
   H(+) + NADH(2-) + a trans-2-enoyl-[acyl-carrier protein] <=> a 2,3,4-saturated fatty acyl-[acp] + NAD(+)  (intracellular)
   Genes: MetaCyc_GJWX_3792_MONOMER

139. MNXR20331_i, EC 1.3.1.10
   H(+) + a trans-2-enoyl-[acyl-carrier protein] + NADPH <=> NADP(+) + a 2,3,4-saturated fatty acyl-[acp]  (intracellular)

140. MNXR22990_i, EC 1.3.1.34
   H(+) + NADPH + a trans-2,trans-4-dienoyl-CoA <=> a trans-2-enoyl-CoA + NADP(+)  (intracellular)
   Genes: MetaCyc_GJWX_3380_MONOMER

141. MNXR20333_i, EC 4.2.1.17, 4.2.1.74
   H2O + a trans-2-enoyl-CoA <=> a (3S)-3-hydroxyacyl-CoA  (intracellular)
   Genes: MetaCyc_GJWX_1648_MONOMER or MetaCyc_GJWX_2456_MONOMER or MetaCyc_GJWX_2926_MONOMER or MetaCyc_GJWX_4131_MONOMER

142. MNXR20609_i, EC 5.1.2.3
   a (3R)-3-hydroxyacyl-CoA <=> a (3S)-3-hydroxyacyl-CoA  (intracellular)
   Genes: MetaCyc_GJWX_617_MONOMER